Pathway: Aminobenzoate degradation - Methylorubrum extorquens AM1
KEGG pathway mea00627
Organism: Methylorubrum extorquens AM1 (Prokaryotes > Bacteria > Alphaproteobacteria > Methylorubrum)
Derived from the reference map by orthology, which does not show that the pathway is active here.
Class: Metabolism > Xenobiotics biodegradation and metabolism

Reactions
Benzoyl phosphate => Benzoate. Benzoyl phosphate + H2O <=> Benzoate + Orthophosphate (R01421, EC 3.6.1.7). Catalysed by acylphosphatase: acyP (Mex_1p3206).
4-Hydroxyphenylglyoxylate => 4-Hydroxybenzaldehyde. 4-Hydroxyphenylglyoxylate <=> 4-Hydroxybenzaldehyde + CO2 (R02672, EC 4.1.1.7). Catalysed by benzoylformate decarboxylase: Mex_1p2494.
alpha-Oxo-benzeneacetic acid => Benzaldehyde. alpha-Oxo-benzeneacetic acid <=> Benzaldehyde + CO2 (R01764, EC 4.1.1.7). Catalysed by benzoylformate decarboxylase: Mex_1p2494.
Benzonitrile => Benzoate. Benzonitrile + 2 H2O <=> Benzoate + Ammonia (R05591, EC 3.5.5.1). Catalysed by nitrilase: Mex_1p0252, Mex_1p0929, Mex_2p1117, Mex_2p1120.
Benzamide => Benzoate. Benzamide + H2O <=> Benzoate + Ammonia (R05590, EC 3.5.1.4). Catalysed by amidase: Mex_1p1164.

Compounds on the reference map, across all species
Catechol; Anthranilate; Phenol; 4-Hydroxybenzoate; Benzoate; 2,3-Dihydroxybenzoate; 3,4-Dihydroxybenzoate; Benzaldehyde; Aniline; Feruloyl-CoA; p-Benzoquinone; Benzoyl-CoA; Hydroquinone; 4-Aminobenzoate; 3-Hydroxyanthranilate; 4-Hydroxybenzaldehyde; 4-Hydroxy-3-methoxy-benzaldehyde; 4-Nitrophenol; Crotonoyl-CoA; 1,2,3-Trihydroxybenzene; (S)-3-Hydroxybutanoyl-CoA; Gallate; Ferulate; o-Methoxyphenol; (R)-Mandelate; (S)-Mandelate; 2-Aminophenol; alpha-Oxo-benzeneacetic acid; Phloroglucinol; 2-Maleylacetate; 4-Nitrocatechol; Anthraniloyl-CoA; 4-Hydroxyaniline; Hydroxylaminobenzene; Phenolic phosphate; Benzene-1,2,4-triol; 4-Hydroxybenzoyl-CoA; (S)-4-Hydroxymandelate; 4-Nitrophenyl phosphate; 4-Hydroxyphenylglyoxylate; 2-Pyrone-4,6-dicarboxylate; 2-Aminomuconate semialdehyde; (1E)-4-Oxobut-1-ene-1,2,4-tricarboxylate; 4-Carboxy-2-hydroxymuconate semialdehyde; 2-Amino-5-oxocyclohex-1-enecarbonyl-CoA; 3-O-Methylgallate; Benzoyl phosphate; Vanillyl alcohol; 4-Aminobenzenesulfonate; Terephthalate; Parathion; Aminoparathion; Paraoxon; Diethylthiophosphoric acid; Diethylphosphoric acid; Vanillate; 4-Carboxy-4'-sulfoazobenzene; 4-Sulfocatechol; 3-Sulfomuconate; 4-Sulfolactone; Dihydrophloroglucinol; Nitrobenzene; Nitrosobenzene; 2-Hydroxy-1,4-benzoquinone; (R)-Mandelamide; 4-Hydroxy-3-methoxyphenyl-beta-hydroxypropanoyl-CoA; 1,4-Cyclohexanedione; Benzonitrile; Benzamide; Syringic acid; 3-Nitrophenol; 3-Hydroxyaminophenol; Aminohydroquinone; Phenylboronic acid; o-Nitrobenzoate; o-Hydroxylaminobenzoate; Cyclopropanecarboxylate; Cyclopropanecarboxyl-CoA; 3-Hydroxy-5-oxohexanoate; 3-Hydroxy-5-oxohexanoyl-CoA; Thiobenzamide; Thiobenzamide S-oxide; Thiobenzamide S,S-dioxide; 5-Carboxyvanillic acid; 4-Carboxy-2-hydroxy-6-methoxy-6-oxohexa-2,4-dienoate; 5,5'-Dehydrodivanillate; 2,2',3-Trihydroxy-3'-methoxy-5,5'-dicarboxybiphenyl; 4-[2-(5-Carboxy-2-hydroxy-3-methoxyphenyl)-2-oxoethylidene]-2-hydroxy-2-pentenedioate; 4-Aminocatechol; 4-Nitrobenzoate; 4-Hydroxylaminobenzoate

Related pathways
Benzoate degradation; Tryptophan metabolism
